One subsystem of Alcanivorax-pacificus (paromita98/RECONSTRUCTION-OF-GENOME-SCALE-METABOLIC-MODEL), a genome-scale metabolic model of Isoalcanivorax pacificus: 4 reactions and 3 genes.

1. 5-Methyltetrahydropteroyltri-L-glutamate:L-homocysteine S-methyltransferase, EC 2.1.1.14
   Homocysteine + 5-Methyltetrahydropteroyltri-L-glutamate => L-Methionine + Tetrahydropteroyltri-L-glutamate  (cytosol)
   Genes: NZ_CP004387_1_1457888_1455609
   KEGG R04405; MetaNetX MNXR101555

2. ATP:L-methionine S-adenosyltransferase, EC 2.5.1.6, 2.4.2.13
   H2O + ATP + L-Methionine => PPi + Phosphate + H+ + S-Adenosyl-L-methionine  (cytosol)
   Genes: NZ_CP004387_1_159737_158616
   KEGG R00177; MetaNetX MNXR101407

3. 5-methyltetrahydropteroyltri-L-glutamate:L-selenohomocysteine Se-methyltransferase, EC 2.1.1.14
   5-Methyltetrahydropteroyltri-L-glutamate + Selenohomocysteine <=> Tetrahydropteroyltri-L-glutamate + Selenomethionine  (cytosol)
   Genes: NZ_CP004387_1_1457888_1455609 or NZ_CP004387_1_2038803_2035222

4. ATP:L-selenomethione S-adenosyltransferase, EC 2.5.1.6, 2.4.2.13
   H2O + ATP + Selenomethionine => PPi + Phosphate + H+ + Se-Adenosylselenomethionine  (cytosol)
   Genes: NZ_CP004387_1_159737_158616
   KEGG R04771; MetaNetX MNXR104321

Genes: NZ_CP004387_1_159737_158616, NZ_CP004387_1_1457888_1455609, NZ_CP004387_1_2038803_2035222

Subsystem: PWY-6151-GS